propanoyl-CoA degradation II in an organism or community that the file does not name
Subsystem of ecoli_k12 (kshitijtandon/fisabio-gapseq-workshop), a genome-scale metabolic model of an organism or community that the file does not name. It holds 15 reactions and 6 genes.

reaction | equation | compartment | EC | gene rule | PMID
3-Hydroxypropionyl-CoA hydro-lyase | 3-Hydroxypropanoyl-CoA <=> H2O + Acrylyl-CoA | cytosol | 4.2.1.17 | (NP_415911.1 or NP_415912.1) and (NP_416843.1 or NP_418288.1) | -
rxn02260 | H2O + 3-Hydroxypropanoyl-CoA => 2 H+ + CoA + Hydracrylic acid | cytosol | 3.1.2.4 | NP_415911.1 | -
3-hydroxypropanoate:NAD+ oxidoreductase | NAD + Hydracrylic acid <=> H+ + NADH + 3-Oxopropanoate | cytosol | 1.1.1.59 | NP_414845.1 | -
3-Oxopropanoate:NAD+ oxidoreductase (decarboxylating, CoA-acetylating) | NAD + CoA + 3-Oxopropanoate => CO2 + NADH + Acetyl-CoA | cytosol | 1.2.1.18 | NP_415903.4 | -
3-Oxopropanoate:NADP+ oxidoreductase (decarboxylating, CoA-acetylating) | NADP + CoA + 3-Oxopropanoate => CO2 + NADPH + Acetyl-CoA | cytosol | 1.2.1.18 | NP_415903.4 | -
3-oxopropanoate:NADP+ oxidoreductase (CoA-malonylating) | NADP + CoA + 3-Oxopropanoate <=> H+ + NADPH + Malonyl-CoA | cytosol | 1.2.1.18 | NP_415903.4 | -
rxn02261 | H2O + 3-Hydroxypropanoyl-CoA => 2 H+ + CoA + Hydracrylic acid | cytosol | 3.1.2.4 | NP_415911.1 | -
3-Hydroxy-2-methylpropanoyl-CoA hydrolase | H2O + 3-Hydroxyisobutyryl-CoA => 2 H+ + CoA + 3-Hydroxyisobutyrate | cytosol | 3.1.2.4 | NP_415911.1 | -
(S)-3-Hydroxyisobutyryl-CoA hydrolase | H2O + (S)-3-Hydroxyisobutyryl-CoA => H+ + CoA + 3-Hydroxyisobutyrate | cytosol | 3.1.2.4 | NP_415911.1 | -
acyl-CoA oxidase (octadecanoyl-CoA), peroxisomal | H+ + O2 + strcoa => H2O2 + (2E)-Octadecenoyl-CoA | cytosol | 1.3.3.6 | - | -
acyl-CoA oxidase (hexadecanoyl-CoA), peroxisomal | O2 + Palmitoyl-CoA => H2O2 + (2E)-Hexadecenoyl-CoA | cytosol | 1.3.3.6 | - | -
acyl-CoA oxidase | O2 + Myristoyl-CoA => H2O2 + (2E)-Tetradecenoyl-CoA | cytosol | 1.3.3.6 | - | -
acyl-CoA oxidase (dodecanoyl-CoA), peroxisomal | O2 + Lauroyl-CoA => H2O2 + (2E)-Dodecenoyl-CoA | cytosol | 1.3.3.6 | - | -
acyl-CoA oxidase (decanoyl-CoA), peroxisomal | O2 + Decanoyl-CoA => H2O2 + (2E)-Decenoyl-CoA | cytosol | 1.3.3.6 | - | -
3-Hydroxy-2-methylpropanoyl-CoA hydrolase | H2O + 3-Hydroxyisobutyryl-CoA => 2 H+ + CoA + (2R)-3-hydroxy-2-methylpropanoate | cytosol | 3.1.2.4 | NP_415911.1 | -

Genes: NP_415903.4, NP_414845.1, NP_415911.1, NP_415912.1, NP_416843.1, NP_418288.1